Terpenoid backbone biosynthesis in Streptococcus pyogenes M1 GAS
Subsystem of AGORA2 Streptococcus pyogenes M1 GAS, a genome-scale metabolic model of Streptococcus pyogenes M1 GAS, version 2.01. It holds 3 reactions.

1. Hexaprenyl-pyrophosphate-synthase (IPFPHS), EC 2.5.1.83
   Farnesyl diphosphate + 3 Isopentenyl diphosphate => all-trans-Hexaprenyl diphosphate + 3 Diphosphate  (cytosol)

2. trans-hexaprenyltranstransferase (HEXTT), EC 2.5.1.30
   all-trans-Hexaprenyl diphosphate + Isopentenyl diphosphate => all-trans-Heptaprenyl diphosphate + Diphosphate  (cytosol)

3. all-trans-Heptaprenyltransferase (HETT), EC 2.5.1.90
   all-trans-Heptaprenyl diphosphate + Isopentenyl diphosphate => all-trans-Octaprenyl diphosphate + Diphosphate  (cytosol)